HepG2_ecModel_batch_MEM (SysBioChalmers/EnzymeConstrained_humanModels), a genome-scale metabolic model of an organism or community that the file does not name: subsystems with one or two reactions
The model file names no subsystems; reactions are grouped by the subsystem or pathway that their identifiers have in BiGG, VMH, KEGG or MetaCyc, so a group may be only a fragment of its pathway.

1. HMR_4089, EC 1.1.1.38, 1.1.1.40
   malate + NADP+ -> CO2 + H+ + NADPH + pyruvate  (cytosol)
   Genes: RWDD2A
Subsystem: Pyruvate metabolism

1. HMR_4344, EC 1.3.1.1
   5,6-Dihydrouracil + NAD+ -> H+ + NADH + uracil  (cytosol)
2. (reversible), EC 1.3.1.1
   H+ + NADH + uracil -> 5,6-Dihydrouracil + NAD+  (cytosol)
Subsystem: Nucleotide metabolism

1. HMR_4250
   2-amino-3-carboxymuconate semialdehyde -> H2O + quinolinate  (cytosol)
Subsystem: Tryptophan metabolism

1. HMR_8062
   dehydroalanine + H+ + NADPH + PAPS -> L-cysteate + NADP+ + PAP  (cytosol)
Subsystem: Cysteine and methionine metabolism

1. HMR_7991
   H2O + O2 + spermidine -> 1,3-diaminopropane + 4-aminobutanal + H2O2  (cytosol)
Subsystem: beta-Alanine metabolism

1. HMR_7621
   arginine -> L-arginine + H2O  (cytosol)
Subsystem: Protein modification

1. HMR_5258
   albumin + 304 ATP + 304 H2O -> 304 ADP + 63 alanine + 27 arginine + 17 asparagine + 36 aspartate + 35 cysteine + 62 glutamate + 20 glutamine + 13 glycine + 16 histidine + 9 isoleucine + 64 leucine + 60 lysine + 7 methionine + 35 phenylalanine + 304 Pi + 24 proline + 28 serine + 29 threonine + 2 tryptophan + 19 tyrosine + 43 valine  (cytosol)
Subsystem: Protein degradation

1. HMR_3866
   3-sulfinylpyruvic acid + H2O -> pyruvate + sulfite  (mitochondria)
Subsystem: Sulfur metabolism

1. HMR_8777
   hydroxypyruvate -> CO2 + glycolaldehyde  (mitochondria)
Subsystem: Tricarboxylic acid cycle and glyoxylate/dicarboxylate metabolism

1. HMR_4767, EC 2.4.1.95
   bilirubin + bilirubin-bisglucuronoside -> 2 bilirubin-monoglucuronoside  (endoplasmic reticulum)
Subsystem: ROS detoxification

1. HMR 0979
   5-oxo-12-HETE -> 5-oxo-6-trans-LTB4  (cytosol)
2. (reversible)
   5-oxo-6-trans-LTB4 -> 5-oxo-12-HETE  (cytosol)
Subsystem: Arachidonic acid metabolism

1. HMR_8549
   H2O + leukotriene F4 -> glutamate + leukotriene E4  (cytosol)
2. (reversible)
   glutamate + leukotriene E4 -> H2O + leukotriene F4  (cytosol)
Subsystem: Eicosanoid metabolism

1. HMR_3521
   4(R),8-dimethyl-nonanoyl-CoA + L-carnitine -> 4,8-dimethylnonanoylcarnitine + CoA  (cytosol)
2. (reversible)
   4,8-dimethylnonanoylcarnitine + CoA -> 4(R),8-dimethyl-nonanoyl-CoA + L-carnitine  (cytosol)
Subsystem: Carnitine shuttle (cytosolic)

1. HMR 3053
   12,15,18,21-tetracosatetraenoyl-CoA + 11 CoA + 11 H2O + 11 NAD+ + 7 O2 -> 12 acetyl-CoA + 11 H+ + 7 H2O2 + 11 NADH  (peroxisome)
Subsystem: Beta oxidation of even-chain fatty acids (peroxisomal)

1. HMR 3396
   (10Z)-heptadecenoyl-CoA + 7 CoA + 6 FAD + 7 H2O + 7 NAD+ -> 7 acetyl-CoA + 6 FADH2 + 7 H+ + 7 NADH + propanoyl-CoA  (mitochondria)
Subsystem: Beta oxidation of odd-chain fatty acids (mitochondrial)

1. HMR_3537
   cholesterol-ester pool -> 0.0001 cholesterol-ester-10,13,16,19-docosa + 0.0001 cholesterol-ester-10,13,16-docosa + 0.0001 cholesterol-ester-10-hepta + 0.0001 cholesterol-ester-11,14,17-eico + 0.0001 cholesterol-ester-11,14-eicosa + 0.0001 cholesterol-ester-11-docose + 0.0001 cholesterol-ester-11-eico + 0.0001 cholesterol-ester-12,15,18,21-tetracosa + 0.0001 cholesterol-ester-13,16,19-doco + 0.0001 cholesterol-ester-13,16-docosa + 0.0001 cholesterol-ester-13-docose + 0.0001 cholesterol-ester-13-eicose + 0.0001 cholesterol-ester-13-octade + 0.0001 cholesterol-ester-15-tetra + 0.0041 cholesterol-ester-4,7,10,13,16,19-doco + 0.0001 cholesterol-ester-4,7,10,13,16-docosa + 0.0071 cholesterol-ester-5,8,11,14,17-eico + 0.0001 cholesterol-ester-5,8,11-eico + 0.0001 cholesterol-ester-5-tetra + 0.0001 cholesterol-ester-6,9,12,15,18,21-tetra + 0.0001 cholesterol-ester-6,9,12,15,18-tetraco + 0.0001 cholesterol-ester-6,9,12,15-octa + 0.0001 cholesterol-ester-6,9-octa + 0.0001 cholesterol-ester-7,10,13,16,19-docosa + 0.0001 cholesterol-ester-7,10,13,16-docosa + 0.0406 cholesterol-ester-7-hexa + 0.0001 cholesterol-ester-7-octade + 0.0001 cholesterol-ester-7-tetrade + 0.0001 cholesterol-ester-8,11,14,17-eico + 0.0001 cholesterol-ester-8,11-eico + 0.0001 cholesterol-ester-9,12,15,18,21-tetra + 0.0001 cholesterol-ester-9,12,15,18-tetraco + 0.0001 cholesterol-ester-9-eicose + 0.0001 cholesterol-ester-9-heptade + 0.0001 cholesterol-ester-9-octa + 0.0001 cholesterol-ester-9-tetrade + 0.0518 cholesterol-ester-arach + 0.0001 cholesterol-ester-cis-vac + 0.005 cholesterol-ester-dihomo-gamma + 0.0001 cholesterol-ester-docosa + 0.0001 cholesterol-ester-eico + 0.0001 cholesterol-ester-gamma-lin + 0.0001 cholesterol-ester-heneico + 0.0001 cholesterol-ester-hepta + 0.0001 cholesterol-ester-hexacosa + 0.0001 cholesterol-ester-hexecose + 0.0001 cholesterol-ester-laur + 0.5254 cholesterol-ester-lin + 0.0061 cholesterol-ester-linolen + 0.0081 cholesterol-ester-myrist + 0.0001 cholesterol-ester-nanode + 0.1958 cholesterol-ester-ol + 0.138 cholesterol-ester-palm + 0.0001 cholesterol-ester-palmn + 0.0001 cholesterol-ester-penta + 0.0132 cholesterol-ester-stea + 0.0001 cholesterol-ester-tetraco + 0.0001 cholesterol-ester-trico + 0.0001 cholesterol-ester-tridec  (lysosome)
Subsystem: Formation and hydrolysis of cholesterol esters

1. HMR 0809, EC 2.4.1.-
   globoside + UDP-galactose -> galactosylgloboside + UDP  (cytosol)
Subsystem: Glycosphingolipid biosynthesis-globo series

1. HMR_0892, EC 2.4.1.-
   nLc7Cer + UDP-galactose -> nLc8Cer + UDP  (cytosol)
Subsystem: Glycosphingolipid biosynthesis-lacto and neolacto series

1. HMR 0835
   GM2 + GM2A -> GM2A-GM2  (lysosome)
   Genes: GM2A
Subsystem: Glycosphingolipid metabolism

1. HMR_8381, EC 2.3.-.-
   6-(alpha-D-glucosaminyl)-1-phosphatidyl-1D-myo-inositol + palmitoyl-CoA -> CoA + glucosaminyl-acylphosphatidylinositol  (cytosol)
   Genes: PIGW
2. HMR_7187, EC 2.3.-.-
   6-(alpha-D-glucosaminyl)-1-phosphatidyl-1D-myo-inositol + palmitoyl-CoA -> CoA + glucosaminyl-acylphosphatidylinositol  (endoplasmic reticulum)
   Genes: PIGW
Subsystem: Glycosylphosphatidylinositol (GPI)-anchor biosynthesis

1. HMR_7497
   chondroitin sulfate A (GalNAc4S-GlcA) and B (IdoA2S-GalNAc4S), precursor 3 -> chondroitin sulfate B (IdoA2S-GalNAc4S), precursor 4  (Golgi apparatus)
Subsystem: Chondroitin / heparan sulfate biosynthesis

1. HMR_7468
   core 6 + H2O -> N-acetylglucosamine + Tn-antigen  (lysosome)
Subsystem: Keratan sulfate degradation

1. HMR_4498, EC 3.1.4.14
   [ACP] + H2O -> apo-[ACP] + phosphopantetheine  (cytosol)
Subsystem: Pantothenate and CoA biosynthesis

1. HMR_7671, EC 3.4.-.-
   apoC-lys + H2O -> m00185c + biocytin  (cytosol)
2. HMR_7669
   m00185c + lysine -> apoC-lys + H2O  (cytosol)
Subsystem: Biotin metabolism

1. HMR_6396
   dehydroascorbic acid + H+ + NADPH -> ascorbate + NADP+  (cytosol)
   Genes: GLRX2 or GLRX
Subsystem: Ascorbate and aldarate metabolism

1. HMR 4771
   H2O + uroporphyrinogen I -> hydroxymethylbilane  (cytosol)
2. (reversible)
   hydroxymethylbilane -> H2O + uroporphyrinogen I  (cytosol)
Subsystem: Porphyrin metabolism

1. HMR_8613
   2 aquacob(III)alamin + H+ + NADH -> 2 cob(II)alamin + 2 H2O + NAD+  (cytosol)
Subsystem: Vitamin B12 metabolism

1. HMR 2114
   provitamin D3 -> vitamin D3  (cytosol)
Subsystem: Vitamin D metabolism

1. HMR_9489, EC 3.1.3.17
   [phosphorylase A] + 4 H2O -> 2 [phosphorylase B] + 4 Pi  (cytosol)
2. HMR_9494, EC 3.1.3.53
   [myosin light chain]-phosphate + H2O -> m00190c + Pi  (cytosol)
Subsystem: Isolated

1. HMR 7432
   L-serine [Golgi apparatus] -> L-serine [lysosome]
2. (reversible)
   L-serine [lysosome] -> L-serine [Golgi apparatus]
Subsystem: Transport, Golgi to lysosome

1. HMR_9725
   NADP+ [cytosol] + NADPH [nucleus] -> NADP+ [nucleus] + NADPH [cytosol]
2. (reversible)
   NADP+ [nucleus] + NADPH [cytosol] -> NADP+ [cytosol] + NADPH [nucleus]
Subsystem: Artificial reactions